2020965.0 (lanl/friendlyNets): Glycerophospholipid metabolism
Organism: Bifidobacterium imperatoris
5 reactions and 3 genes.
The model file names no subsystems; reactions are grouped by the subsystem or pathway that their identifiers have in BiGG, VMH, KEGG or MetaCyc, so a group may be only a fragment of its pathway.

reaction | equation | compartment | EC | gene rule | PMID
rxn00758_c0: sn-Glycero-3-phosphocholine glycerophosphohydrolase | Glycerophosphocholine + H2O => Choline + H+ + Glycerol-3-phosphate | cytosol | 3.1.4.2, 3.1.4.46 | QSY58657.1 or QSY58233.1 | -
rxn00612_c0: sn-Glycerol-3-phosphate:NADP+ 2-oxidoreductase | NADP + Glycerol-3-phosphate <=> Glycerone-phosphate + NADPH + H+ | cytosol | 1.1.1.94 | QSY58660.1 | -
rxn00611_c0: sn-Glycerol-3-phosphate:NAD+ 2-oxidoreductase | NAD + Glycerol-3-phosphate <=> NADH + H+ + Glycerone-phosphate | cytosol | 1.1.1.8, 1.1.1.94 | QSY58660.1 | -
rxn00621_c0: CTP:sn-glycerol-3-phosphate cytidylyltransferase | CTP + Glycerol-3-phosphate => PPi + CDPglycerol | cytosol | 2.7.7.39 | - | -
rxn01073_c0: sn-Glycero-3-phosphoethanolamine glycerophosphohydrolase | H2O + Glycerophosphoethanolamine => Aminoethanol + H+ + Glycerol-3-phosphate | cytosol | 3.1.4.2, 3.1.4.46 | QSY58657.1 or QSY58233.1 | -